One subsystem of Path2Models BMID000000141601, a genome-scale metabolic model of Fluviicola taffensis (strain DSM 16823 / RW262 / RW262): 17 reactions and 25 genes.
The model assigns no subsystems; reactions are grouped by the KEGG pathway of their KEGG reaction, so a group may be only a fragment of its pathway. Arrows are two-way because the pipeline did not curate directions.

1. succinyl-CoA:acetoacetate CoA-transferase, EC 2.8.3.5
   acetoacetate + succinyl-CoA(5-) <=> acetoacetyl-CoA(4-) + succinate(2-)  (intracellular)
   Genes: Fluta_1340 or Fluta_1342

2. (S)-3-Hydroxybutanoyl-CoA:NAD+ oxidoreductase, EC 1.1.1.157, 1.1.1.211, 1.1.1.35
   H(+) + NADH(2-) + acetoacetyl-CoA(4-) <=> (S)-3-hydroxybutanoyl-CoA(4-) + NAD(+)  (intracellular)
   Genes: Fluta_2448 or Fluta_2490 or Fluta_2801

3. (S)-3-Hydroxybutanoyl-CoA:NADP+ oxidoreductase, EC 1.1.1.157, 1.1.1.35
   H(+) + acetoacetyl-CoA(4-) + NADPH <=> (S)-3-hydroxybutanoyl-CoA(4-) + NADP(+)  (intracellular)
   Genes: Fluta_2490 or Fluta_2801 or Fluta_2448

4. (S)-3-Hydroxybutanoyl-CoA hydro-lyase, EC 4.2.1.-, 4.2.1.116, 4.2.1.17, 4.2.1.55
   H2O + crotonoyl-CoA(4-) <=> (S)-3-hydroxybutanoyl-CoA(4-)  (intracellular)
   Genes: Fluta_1578 or MetaCyc_GHMH_2503_MONOMER

5. R03545, EC 1.1.1.-
   H(+) + butanal + NADPH <=> butan-1-ol + NADP(+)  (intracellular)

6. R03544, EC 1.1.1.-
   H(+) + NADH(2-) + butanal <=> butan-1-ol + NAD(+)  (intracellular)

7. butanal:NADP+ oxidoreductase (CoA-acylating), EC 1.2.1.10, 1.2.1.57
   H(+) + butanoyl-CoA + NADPH <=> butanal + CoA + NADP(+)  (intracellular)

8. Acetyl-CoA:acetyl-CoA C-acetyltransferase, EC 2.3.1.16, 2.3.1.9
   CoA + acetoacetyl-CoA(4-) <=> 2 acetyl-CoA(4-)  (intracellular)
   Genes: Fluta_3439

9. (S)-3-hydroxy-3-methylglutaryl-CoA acetoacetate-lyase (acetyl-CoA-forming), EC 4.1.3.4
   acetoacetate + acetyl-CoA(4-) <=> (3S)-3-hydroxy-3-methylglutaryl-CoA(5-)  (intracellular)
   Genes: Fluta_3398 or MetaCyc_GHMH_3443_MONOMER

10. Acetyl-CoA:formate C-acetyltransferase, EC 1.97.1.4, 2.3.1.54
   CoA + pyruvate <=> acetyl-CoA(4-) + formate  (intracellular)
   Genes: Fluta_0839 or Fluta_2255 or Fluta_2749 or Fluta_2761 or Fluta_2762 or Fluta_3279

11. pyruvate:ferredoxin 2-oxidoreductase (CoA-acetylating), EC 1.2.7.-, 1.2.7.1
   H(+) + CO(2) + reduced ferredoxin + acetyl-CoA(4-) <=> CoA + oxidized ferredoxin + pyruvate  (intracellular)
   Genes: Fluta_0839 or Fluta_2255 or Fluta_2749 or Fluta_2761 or Fluta_2762 or Fluta_3279

12. pyruvate:pyruvate acetaldehydetransferase (decarboxylating), EC 2.2.1.6, 4.1.3.18
   H(+) + 2 pyruvate <=> CO(2) + 2-acetyllactate  (intracellular)

13. 2-Acetolactate carboxy-lyase, EC 4.1.1.5
   H(+) + 2-acetyllactate <=> CO(2) + (R)-acetoin  (intracellular)
   Genes: Fluta_2872 or MetaCyc_GHMH_2915_MONOMER

14. Glutaconyl-1-CoA carboxy-lyase, EC 1.3.8.6, 4.1.1.70
   H(+) + trans-glutaconyl-CoA <=> CO(2) + crotonoyl-CoA(4-)  (intracellular)
   Genes: MetaCyc_GHMH_491_MONOMER or MetaCyc_GHMH_1368_MONOMER

15. (3R)-3-Hydroxybutanoyl-CoA hydro-lyase, EC 1.1.1.36, 4.2.1.55
   H2O + crotonoyl-CoA(4-) <=> (R)-3-hydroxybutanoyl-CoA(4-)  (intracellular)
   Genes: Fluta_1578 or MetaCyc_GHMH_1603_MONOMER

16. Butanoyl-CoA:acetate CoA-transferase, EC 2.8.3.8
   acetyl-CoA(4-) + butyrate <=> butanoyl-CoA + acetate  (intracellular)
   Genes: MetaCyc_GHMH_1362_MONOMER

17. Succinate:ubiquinone oxidoreductase, EC 1.3.5.1
   succinate(2-) + Ubiquinone <=> Ubiquinol + fumarate(2-)  (intracellular)
   Genes: Fluta_1491 or Fluta_1492 or Fluta_1493

Genes: Fluta_2448, Fluta_2490, Fluta_2801, Fluta_3439, Fluta_3398, MetaCyc_GHMH_3443_MONOMER, Fluta_1340, Fluta_1342, Fluta_1578, MetaCyc_GHMH_1603_MONOMER, Fluta_2872, MetaCyc_GHMH_2915_MONOMER, Fluta_0839, Fluta_2255, Fluta_2749, Fluta_2761, Fluta_2762, Fluta_3279, Fluta_1491, Fluta_1492, Fluta_1493, MetaCyc_GHMH_2503_MONOMER, MetaCyc_GHMH_491_MONOMER, MetaCyc_GHMH_1368_MONOMER, MetaCyc_GHMH_1362_MONOMER

Subsystem: Butanoate metabolism